# Metabolic pathways - Saccharomyces paradoxus (part 5 of 8)
KEGG pathway spao01100
Organism: Saccharomyces paradoxus (Eukaryotes > Fungi > Ascomycetes > Saccharomycetes)
Projected from a reference pathway through KEGG orthologs, so not all of it need apply to this organism.

Malonate semialdehyde pathway, propanoyl-CoA => acetyl-CoA (module M00013, partly present)
Step 5: 3-Oxopropanoate <=> Acetyl-CoA. Reaction R00705 or R00706. No gene is listed for this step.

Biotin biosynthesis, pimeloyl-ACP/CoA => biotin (module M00123, partly present)
Step 1: Pimeloyl-[acyl-carrier protein] <=> 8-Amino-7-oxononanoate. Reaction R10124. No gene is listed for this step.
Step 2: New starting compound: Pimeloyl-CoA <=> 8-Amino-7-oxononanoate. Reaction R03210. No gene is listed for this step.
Step 3: 8-Amino-7-oxononanoate <=> 7,8-Diaminononanoate. S-Adenosyl-L-methionine + 8-Amino-7-oxononanoate <=> S-Adenosyl-4-methylthio-2-oxobutanoate + 7,8-Diaminononanoate (R03231, EC 2.6.1.62). Catalysed by adenosylmethionine---8-amino-7-oxononanoate aminotransferase: SPAR_A00825, SPAR_H02545, SPAR_N03600.
Step 4: 7,8-Diaminononanoate <=> Dethiobiotin. ATP + 7,8-Diaminononanoate + CO2 <=> ADP + Orthophosphate + Dethiobiotin (R03182, EC 6.3.3.3). Catalysed by dethiobiotin synthetase: SPAR_N03590.
Step 5: Dethiobiotin <=> Biotin. Dethiobiotin + Sulfur donor + 2 S-Adenosyl-L-methionine + 2 e- + 2 H+ <=> Biotin + 2 L-Methionine + 2 5'-Deoxyadenosine (R01078, EC 2.8.1.6). Catalysed by biotin synthase: SPAR_G04920.

Sphingosine biosynthesis (module M00099, partly present)
Step 1: Palmitoyl-CoA <=> 3-Dehydrosphinganine. Palmitoyl-CoA + L-Serine <=> 3-Dehydrosphinganine + CoA + CO2 (R01281, EC 2.3.1.50). Catalysed by serine palmitoyltransferase: SPAR_D02780, SPAR_M04110.
Step 2: 3-Dehydrosphinganine <=> Sphinganine. Sphinganine + NADP+ <=> 3-Dehydrosphinganine + NADPH + H+ (R02978, EC 1.1.1.102). Catalysed by 3-dehydrosphinganine reductase: SPAR_B03620.
Step 3: Sphinganine <=> Dihydroceramide. Acyl-CoA + Sphinganine <=> CoA + Dihydroceramide (R06517, EC 2.3.1.297). Catalysed by very-long-chain ceramide synthase: SPAR_H00380, SPAR_K02010.
Step 4: Dihydroceramide <=> N-Acylsphingosine. Reaction R06519. No gene is listed for this step.
Step 5: N-Acylsphingosine <=> Sphingosine. Reaction R01494. No gene is listed for this step.

Triacylglycerol biosynthesis (module M00089, partly present)
Step 1: sn-Glycerol 3-phosphate <=> 1-Acyl-sn-glycerol 3-phosphate. sn-Glycerol 3-phosphate + Acyl-CoA <=> 1-Acyl-sn-glycerol 3-phosphate + CoA (R00851, EC 2.3.1.15). Catalysed by glycerol-3-phosphate O-acyltransferase / dihydroxyacetone phosphate acyltransferase: SPAR_B00940, SPAR_K02710.
Step 2: 1-Acyl-sn-glycerol 3-phosphate <=> Phosphatidate. Phosphatidate + CoA <=> 1-Acyl-sn-glycerol 3-phosphate + Acyl-CoA (R02241, EC 2.3.1.51). Catalysed by lysophosphatidate acyltransferase: SPAR_D01810; lysophospholipid acyltransferase: SPAR_O03020; TAG lipase / steryl ester hydrolase / phospholipase A2 / LPA acyltransferase: SPAR_K02920, SPAR_O02180; 1-acylglycerol-3-phosphate O-acyltransferase: SPAR_P03840.
Step 3: Phosphatidate <=> 1,2-Diacyl-sn-glycerol. Phosphatidate + H2O <=> 1,2-Diacyl-sn-glycerol + Orthophosphate (R02239, EC 3.1.3.4). Catalysed by phosphatidate phosphatase LPIN: SPAR_M02800.
Step 4: 1,2-Diacyl-sn-glycerol <=> Triacylglycerol. Reaction R02251. No gene is listed for this step.

GPI-anchor remodeling (module M00983, partly present)
Step 1: C22970 <=> C22971. C22970 + H2O <=> C22971 + Hexadecanoic acid (R13398, EC 3.-.-.-). Catalysed by GPI inositol-deacylase: SPAR_F00380.
Step 2: C22971 <=> C22963. C22971 + H2O <=> C22963 + Ethanolamine phosphate (R13399, EC 3.1.-.-). Catalysed by ethanolamine phosphate phosphodiesterase: SPAR_D03890, SPAR_I01200.
Step 3: C22963 <=> C22964. C22963 + H2O <=> C22964 + Unsaturated fatty acid (R13394, EC 3.1.1.-). Catalysed by post-GPI attachment to proteins factor 3: SPAR_C00980.
Step 4: C22964 <=> C22965. Reaction R13396. No gene is listed for this step.

Glutathione biosynthesis, glutamate => glutathione (module M00118, partly present)
Step 1: L-Glutamate <=> gamma-L-Glutamyl-L-cysteine. ATP + L-Glutamate + L-Cysteine <=> ADP + Orthophosphate + gamma-L-Glutamyl-L-cysteine (R00894, EC 6.3.2.2). Catalysed by glutamate---cysteine ligase catalytic subunit: SPAR_J01050.
Step 2: gamma-L-Glutamyl-L-cysteine <=> Glutathione. ATP + gamma-L-Glutamyl-L-cysteine + Glycine <=> ADP + Orthophosphate + Glutathione (R00497, EC 6.3.2.3). Catalysed by glutathione synthase: SPAR_O01030.

Guanine ribonucleotide degradation, GMP => Urate (module M00959, partly present)
Step 1: GMP <=> Guanosine. Reaction R01227. No gene is listed for this step.
Step 2: Guanosine <=> Guanine. Guanosine + Orthophosphate <=> Guanine + alpha-D-Ribose 1-phosphate (R02147, EC 2.4.2.1). Catalysed by purine-nucleoside phosphorylase: SPAR_L02410.
Step 3: Guanine <=> Xanthine. Guanine + H2O <=> Xanthine + Ammonia (R01676, EC 3.5.4.3). Catalysed by guanine deaminase: SPAR_D00110.
Step 4: Xanthine <=> Urate. Reaction R02103 or R02107. No gene is listed for this step.

Further reactions
trans-Hex-2-enoyl-CoA <=> Hexanoyl-CoA. trans-Hex-2-enoyl-CoA + NADPH + H+ <=> Hexanoyl-CoA + NADP+ (R06985, EC 1.3.1.38). Catalysed by mitochondrial enoyl-[acyl-carrier protein] reductase / trans-2-enoyl-CoA reductase: SPAR_B01300.
trans-Oct-2-enoyl-CoA <=> Octanoyl-CoA. Octanoyl-CoA + NADP+ <=> trans-Oct-2-enoyl-CoA + NADPH + H+ (R03776, EC 1.3.1.38). Catalysed by mitochondrial enoyl-[acyl-carrier protein] reductase / trans-2-enoyl-CoA reductase: SPAR_B01300.
trans-Dec-2-enoyl-CoA <=> Decanoyl-CoA. Decanoyl-CoA + NADP+ <=> trans-Dec-2-enoyl-CoA + NADPH + H+ (R04753, EC 1.3.1.38). Catalysed by mitochondrial enoyl-[acyl-carrier protein] reductase / trans-2-enoyl-CoA reductase: SPAR_B01300.
2-trans-Dodecenoyl-CoA <=> Lauroyl-CoA. Lauroyl-CoA + NADP+ <=> 2-trans-Dodecenoyl-CoA + NADPH + H+ (R03856, EC 1.3.1.38). Catalysed by mitochondrial enoyl-[acyl-carrier protein] reductase / trans-2-enoyl-CoA reductase: SPAR_B01300.
trans-Tetradec-2-enoyl-CoA <=> Tetradecanoyl-CoA. Tetradecanoyl-CoA + NADP+ <=> trans-Tetradec-2-enoyl-CoA + NADPH + H+ (R03989, EC 1.3.1.38). Catalysed by mitochondrial enoyl-[acyl-carrier protein] reductase / trans-2-enoyl-CoA reductase: SPAR_B01300.
trans-Hexadec-2-enoyl-CoA <=> Palmitoyl-CoA. Palmitoyl-CoA + NADP+ <=> trans-Hexadec-2-enoyl-CoA + NADPH + H+ (R01278, EC 1.3.1.38). Catalysed by mitochondrial enoyl-[acyl-carrier protein] reductase / trans-2-enoyl-CoA reductase: SPAR_B01300.
Cycloartenol <=> 24-Methylidenecycloartanol. Cycloartenol + S-Adenosyl-L-methionine <=> 24-Methylidenecycloartanol + S-Adenosyl-L-homocysteine (R07481, EC 2.1.1.41). Catalysed by sterol 24-C-methyltransferase: SPAR_M01190.
Obtusifoliol <=> 4alpha-Methyl-5alpha-ergosta-8,14,24(28)-trien-3beta-ol. Obtusifoliol + 3 [Reduced NADPH---hemoprotein reductase] + 3 Oxygen <=> 4alpha-Methyl-5alpha-ergosta-8,14,24(28)-trien-3beta-ol + Formate + 3 [Oxidized NADPH---hemoprotein reductase] + 4 H2O (R05731, EC 1.14.14.154). Catalysed by sterol 14alpha-demethylase: SPAR_H00490.
4alpha-Methyl-5alpha-ergosta-8,14,24(28)-trien-3beta-ol <=> 4alpha-Methylfecosterol. 4alpha-Methyl-5alpha-ergosta-8,14,24(28)-trien-3beta-ol + NADPH + H+ <=> 4alpha-Methylfecosterol + NADP+ (R07483, EC 1.3.1.70). Catalysed by Delta14-sterol reductase: SPAR_N00520.
Delta7-Avenasterol <=> 5-Dehydroavenasterol. Delta7-Avenasterol + 2 Ferrocytochrome b5 + Oxygen + 2 H+ <=> 5-Dehydroavenasterol + 2 Ferricytochrome b5 + 2 H2O (R07486, EC 1.14.19.20). Catalysed by Delta7-sterol 5-desaturase: SPAR_L01120.
3-Oxopropanoate <=> 3-Hydroxypropanoate. 3-Hydroxypropanoate + NADP+ <=> 3-Oxopropanoate + NADPH + H+ (R09289, EC 1.1.1.-). Catalysed by 3-hydroxy acid dehydrogenase / malonic semialdehyde reductase: SPAR_M03420.
Lathosterol <=> 7-Dehydrocholesterol. Lathosterol + 2 Ferrocytochrome b5 + Oxygen + 2 H+ <=> 7-Dehydrocholesterol + 2 Ferricytochrome b5 + 2 H2O (R07215, EC 1.14.19.20). Catalysed by Delta7-sterol 5-desaturase: SPAR_L01120.
OPC8-CoA <=> trans-2-Enoyl-OPC8-CoA. OPC8-CoA + FAD <=> trans-2-Enoyl-OPC8-CoA + FADH2 (R07888, EC 1.3.3.6). Catalysed by acyl-CoA oxidase: SPAR_G00530.
3-Oxo-OPC8-CoA <=> OPC6-CoA. OPC6-CoA + Acetyl-CoA <=> CoA + 3-Oxo-OPC8-CoA (R07891, EC 2.3.1.16). Catalysed by acetyl-CoA acyltransferase 1: SPAR_I00100.
OPC6-CoA <=> trans-2-Enoyl-OPC6-CoA. OPC6-CoA + FAD <=> trans-2-Enoyl-OPC6-CoA + FADH2 (R07892, EC 1.3.3.6). Catalysed by acyl-CoA oxidase: SPAR_G00530.
3-Oxo-OPC6-CoA <=> OPC4-CoA. OPC4-CoA + Acetyl-CoA <=> CoA + 3-Oxo-OPC6-CoA (R07895, EC 2.3.1.16). Catalysed by acetyl-CoA acyltransferase 1: SPAR_I00100.
OPC4-CoA <=> trans-2-Enoyl-OPC4-CoA. OPC4-CoA + FAD <=> trans-2-Enoyl-OPC4-CoA + FADH2 (R07896, EC 1.3.3.6). Catalysed by acyl-CoA oxidase: SPAR_G00530.
3-Oxo-OPC4-CoA <=> (+)-7-Isojasmonic acid CoA. (+)-7-Isojasmonic acid CoA + Acetyl-CoA <=> CoA + 3-Oxo-OPC4-CoA (R07899, EC 2.3.1.16). Catalysed by acetyl-CoA acyltransferase 1: SPAR_I00100.
Pyruvate <=> Oxaloacetate. ATP + Pyruvate + HCO3- <=> ADP + Orthophosphate + Oxaloacetate (R00344, EC 6.4.1.1). Catalysed by pyruvate carboxylase: SPAR_B03160, SPAR_G01790.
2-Oxoglutarate <=> L-Glutamate. L-Glutamate + NADP+ + H2O <=> 2-Oxoglutarate + Ammonia + NADPH + H+ (R00248, EC 1.4.1.4). Catalysed by glutamate dehydrogenase (NADP+): SPAR_A00050, SPAR_O04760.
D-Erythrose 4-phosphate + Glycerone phosphate <=> Sedoheptulose 1,7-bisphosphate. Sedoheptulose 1,7-bisphosphate <=> Glycerone phosphate + D-Erythrose 4-phosphate (R01829, EC 4.1.2.13). Catalysed by fructose-bisphosphate aldolase, class II: SPAR_K01510.
trans-Anhydromevalonate 5-phosphate <=> Isopentenyl phosphate. trans-Anhydromevalonate 5-phosphate <=> Isopentenyl phosphate + CO2 (R12895, EC 4.1.1.126). Catalysed by flavin prenyltransferase: SPAR_D07090.
Dolichyl phosphate D-mannose + [Protein]-L-serine <=> (Man)1 (Ser/Thr)1. Dolichyl phosphate D-mannose + [Protein]-L-serine <=> Dolichyl phosphate + G13027 (R07620, EC 2.4.1.109). Catalysed by dolichyl-phosphate-mannose-protein mannosyltransferase: SPAR_A00420, SPAR_D01410, SPAR_D01420, SPAR_D04980, SPAR_G04120, SPAR_J03200, SPAR_O04290.
5-Oxopentanoate <=> Glutarate. 5-Oxopentanoate + NAD+ + H2O <=> Glutarate + NADH + H+ (R02401, EC 1.2.1.20). Catalysed by succinate-semialdehyde dehydrogenase / glutarate-semialdehyde dehydrogenase: SPAR_B01100.
L-Glutamate <=> L-Glutamyl-tRNA(Glu). tRNA(Glu) + L-Glutamate + ATP <=> L-Glutamyl-tRNA(Glu) + Diphosphate + AMP (R05578, EC 6.1.1.17). Catalysed by glutamyl-tRNA synthetase: SPAR_G00170, SPAR_O01160.
Malonyl-[acp] methyl ester <=> 3-Ketoglutaryl-[acp] methyl ester. Malonyl-[acp] methyl ester + Malonyl-[acyl-carrier protein] <=> 3-Ketoglutaryl-[acp] methyl ester + CO2 + Acyl-carrier protein (R10115, EC 2.3.1.179). Catalysed by 3-oxoacyl-[acyl-carrier-protein] synthase II: SPAR_E01360.
3-Ketoglutaryl-[acp] methyl ester <=> 3-Hydroxyglutaryl-[acp] methyl ester. 3-Ketoglutaryl-[acp] methyl ester + NADPH + H+ <=> 3-Hydroxyglutaryl-[acp] methyl ester + NADP+ (R10116, EC 1.1.1.100). Catalysed by 3-oxoacyl-[acyl-carrier protein] reductase: SPAR_K01560.
Glutaryl-[acp] methyl ester <=> 3-Ketopimeloyl-[acp] methyl ester. Glutaryl-[acp] methyl ester + Malonyl-[acyl-carrier protein] <=> 3-Ketopimeloyl-[acp] methyl ester + CO2 + Acyl-carrier protein (R10119, EC 2.3.1.179). Catalysed by 3-oxoacyl-[acyl-carrier-protein] synthase II: SPAR_E01360.
3-Ketopimeloyl-[acp] methyl ester <=> 3-Hydroxypimeloyl-[acp] methyl ester. 3-Ketopimeloyl-[acp] methyl ester + NADPH + H+ <=> 3-Hydroxypimeloyl-[acp] methyl ester + NADP+ (R10120, EC 1.1.1.100). Catalysed by 3-oxoacyl-[acyl-carrier protein] reductase: SPAR_K01560.
4-Hydroxy-3-polyprenylbenzoate <=> 2-Polyprenylphenol. 2-Polyprenylphenol + CO2 <=> 4-Hydroxy-3-polyprenylbenzoate (R04985, EC 4.1.1.98). Catalysed by flavin prenyltransferase: SPAR_D07090.
D-Glucuronate <=> L-Gulonate. L-Gulonate + NADP+ <=> D-Glucuronate + NADPH + H+ (R01481, EC 1.1.1.2). Catalysed by alcohol dehydrogenase (NADP+): SPAR_B00060, SPAR_M04340.
Xylitol <=> D-Xylulose. Xylitol + NAD+ <=> D-Xylulose + NADH + H+ (R01896, EC 1.1.1.14, 1.1.1.9). Catalysed by L-iditol 2-dehydrogenase: SPAR_D00040; D-xylulose reductase: SPAR_L01250.
D-Xylulose <=> D-Xylulose 5-phosphate. ATP + D-Xylulose <=> ADP + D-Xylulose 5-phosphate (R01639, EC 2.7.1.17). Catalysed by xylulokinase: SPAR_G04070.
2-Methylcitrate <=> (Z)-But-2-ene-1,2,3-tricarboxylate. 2-Methylcitrate <=> (Z)-But-2-ene-1,2,3-tricarboxylate + H2O (R04424, EC 4.2.1.79). Catalysed by 2-methylcitrate dehydratase: SPAR_P02640.
(2S,3R)-3-Hydroxybutane-1,2,3-tricarboxylate <=> Succinate. (2S,3R)-3-Hydroxybutane-1,2,3-tricarboxylate <=> Pyruvate + Succinate (R00409, EC 4.1.3.30). Catalysed by isocitrate/methylisocitrate lyase: SPAR_E01400, SPAR_P02680.
L-Leucine <=> 4-Methyl-2-oxopentanoate. L-Leucine + 2-Oxoglutarate <=> 4-Methyl-2-oxopentanoate + L-Glutamate (R01090, EC 2.6.1.42). Catalysed by branched-chain amino acid aminotransferase: SPAR_H02500, SPAR_J03240.
D-Fructose 6-phosphate <=> D-Mannose 6-phosphate. D-Mannose 6-phosphate <=> D-Fructose 6-phosphate (R00772, EC 5.3.1.8). Catalysed by mannose-6-phosphate isomerase: SPAR_E00720.
Oxaloacetate <=> L-Aspartate. L-Aspartate + 2-Oxoglutarate <=> Oxaloacetate + L-Glutamate (R00355, EC 2.6.1.1). Catalysed by aspartate aminotransferase, cytoplasmic: SPAR_L00840; aspartate aminotransferase, mitochondrial: SPAR_K01070.
Pyruvate <=> L-Alanine. L-Alanine + 2-Oxoglutarate <=> Pyruvate + L-Glutamate (R00258, EC 2.6.1.2). Catalysed by alanine transaminase: SPAR_D03240, SPAR_L01420.
Acetate <=> Acetyl-CoA. ATP + Acetate + CoA <=> AMP + Diphosphate + Acetyl-CoA (R00235, EC 6.2.1.1). Catalysed by acetyl-CoA synthetase: SPAR_A00120, SPAR_L02010.
2-Oxo-3-hydroxy-4-phosphobutanoate <=> O-Phospho-4-hydroxy-L-threonine. O-Phospho-4-hydroxy-L-threonine + 2-Oxoglutarate <=> 2-Oxo-3-hydroxy-4-phosphobutanoate + L-Glutamate (R05085, EC 2.6.1.52). Catalysed by phosphoserine aminotransferase: SPAR_O03100.
Pyridoxine phosphate <=> Pyridoxal phosphate. Pyridoxine phosphate + Oxygen <=> Hydrogen peroxide + Pyridoxal phosphate (R00278, EC 1.4.3.5). Catalysed by pyridoxamine 5'-phosphate oxidase: SPAR_B01380, SPAR_G02480.
AMP <=> IMP. AMP + H2O <=> IMP + Ammonia (R00181, EC 3.5.4.6). Catalysed by AMP deaminase: SPAR_M00940.
IMP <=> Inosine. IMP + H2O <=> Inosine + Orthophosphate (R01126, EC 3.1.3.99, 3.1.3.-). Catalysed by IMP and pyridine-specific 5'-nucleotidase: SPAR_O02840.
Inosine <=> Hypoxanthine. Inosine + Orthophosphate <=> Hypoxanthine + alpha-D-Ribose 1-phosphate (R01863, EC 2.4.2.1). Catalysed by purine-nucleoside phosphorylase: SPAR_L02410.
2-trans,6-trans-Farnesal <=> Farnesoic acid. 2-trans,6-trans-Farnesal + NAD+ + H2O <=> Farnesoic acid + NADH + H+ (R08146, EC 1.2.1.3). Catalysed by aldehyde dehydrogenase (NAD+): SPAR_E01480, SPAR_M02260, SPAR_M02840, SPAR_M02850, SPAR_O04750, SPAR_P02050.
(S)-Allantoin <=> Allantoate. (S)-Allantoin + H2O <=> Allantoate (R02425, EC 3.5.2.5). Catalysed by allantoinase: SPAR_I01820.
Allantoate <=> Urea. Allantoate + H2O <=> (S)-Ureidoglycolate + Urea (R02422, EC 3.5.3.4). Catalysed by allantoicase: SPAR_I01840.
L-Threonine <=> 2-Oxobutanoate. L-Threonine <=> 2-Oxobutanoate + Ammonia (R00996, EC 4.3.1.19). Catalysed by threonine dehydratase: SPAR_E01630; L-serine/L-threonine ammonia-lyase: SPAR_C00060, SPAR_I00050.
Ammonia <=> L-Glutamine. ATP + L-Glutamate + Ammonia <=> ADP + Orthophosphate + L-Glutamine (R00253, EC 6.3.1.2). Catalysed by glutamine synthetase: SPAR_P02970.
(2R)-3-Sulfolactate <=> 3-Sulfopyruvate. (2R)-3-Sulfolactate + NAD+ <=> 3-Sulfopyruvate + NADH + H+ (R07136, EC 1.1.1.37). Catalysed by malate dehydrogenase: SPAR_D01580, SPAR_K01270, SPAR_O00300.
L-Aspartate <=> beta-Alanine. L-Aspartate <=> beta-Alanine + CO2 (R00489, EC 4.1.1.15). Catalysed by glutamate decarboxylase: SPAR_M03650.
O-Phospho-L-homoserine <=> L-Threonine. O-Phospho-L-homoserine + H2O <=> L-Threonine + Orthophosphate (R01466, EC 4.2.3.1). Catalysed by threonine synthase: SPAR_C01050.
(GlcNAc)2 (Man)5 (Asn)1 => (GlcNAc)2 (Man)9 (Asn)1. GDP-D-mannose + G10694 <=> GDP + G01813 (R08599, EC 2.4.1.232). Catalysed by alpha 1,6-mannosyltransferase: SPAR_G01980.
L-Serine <=> Pyruvate. L-Serine <=> Pyruvate + Ammonia (R00220, EC 4.3.1.17, 4.3.1.19). Catalysed by threonine dehydratase: SPAR_E01630; L-serine/L-threonine ammonia-lyase: SPAR_C00060, SPAR_I00050.
8-Amino-7-(carboxyamino)nonanoate <=> Dethiobiotin. 8-Amino-7-(carboxyamino)nonanoate + ATP <=> Dethiobiotin + ADP + Orthophosphate (R12934, EC 6.3.3.3). Catalysed by dethiobiotin synthetase: SPAR_N03590.
N-Acetyl-alpha-D-galactosamine 1-phosphate <=> UDP-N-acetyl-D-galactosamine. UTP + N-Acetyl-alpha-D-galactosamine 1-phosphate <=> Diphosphate + UDP-N-acetyl-D-galactosamine (R10183, EC 2.7.7.83). Catalysed by UDP-N-acetylglucosamine/UDP-N-acetylgalactosamine diphosphorylase: SPAR_D01340.
Testosterone <=> Dihydrotestosterone. Dihydrotestosterone + NADP+ <=> Testosterone + NADPH + H+ (R02497, EC 1.3.1.22). Catalysed by 3-oxo-5-alpha-steroid 4-dehydrogenase 3 / polyprenol reductase: SPAR_I01100.
S-Adenosyl-L-homocysteine <=> L-Homocysteine. S-Adenosyl-L-homocysteine + H2O <=> Adenosine + L-Homocysteine (R00192, EC 3.13.2.1). Catalysed by adenosylhomocysteinase: SPAR_E01140.
1D-myo-Inositol 3-phosphate <=> myo-Inositol. 1D-myo-Inositol 3-phosphate + H2O <=> myo-Inositol + Orthophosphate (R01187, EC 3.1.3.25). Catalysed by myo-inositol-1(or 4)-monophosphatase: SPAR_D04790, SPAR_H00890.
Glycerone <=> Glycerone phosphate. ATP + Glycerone <=> ADP + Glycerone phosphate (R01011, EC 2.7.1.29). Catalysed by triose/dihydroxyacetone kinase / FAD-AMP lyase (cyclizing): SPAR_F00070, SPAR_M00620.
N4-Acetylaminobutanal <=> 4-Acetamidobutanoate. N4-Acetylaminobutanal + NAD+ + H2O <=> 4-Acetamidobutanoate + NADH + H+ (R05050, EC 1.2.1.3). Catalysed by aldehyde dehydrogenase (NAD+): SPAR_E01480, SPAR_M02260, SPAR_M02840, SPAR_M02850, SPAR_O04750, SPAR_P02050.
D-erythro-3-Methylmalate <=> 2-Oxobutanoate. 2-Oxobutanoate + CO2 + NADH + H+ <=> D-erythro-3-Methylmalate + NAD+ (R00994, EC 1.1.1.85). Catalysed by 3-isopropylmalate dehydrogenase: SPAR_C00450.
2,5-Dioxopentanoate <=> 2-Oxoglutarate. 2,5-Dioxopentanoate + NADP+ + H2O <=> 2-Oxoglutarate + NADPH + H+ (R00264, EC 1.2.1.3). Catalysed by aldehyde dehydrogenase (NAD+): SPAR_E01480, SPAR_M02260, SPAR_M02840, SPAR_M02850, SPAR_O04750, SPAR_P02050.
5-(2-Hydroxyethyl)-4-methylthiazole <=> 4-Methyl-5-(2-phosphooxyethyl)thiazole. ATP + 5-(2-Hydroxyethyl)-4-methylthiazole <=> ADP + 4-Methyl-5-(2-phosphooxyethyl)thiazole (R04448, EC 2.7.1.50). Catalysed by thiamine-phosphate diphosphorylase / hydroxyethylthiazole kinase: SPAR_P00620.
4-Amino-5-hydroxymethyl-2-methylpyrimidine <=> 4-Amino-2-methyl-5-(phosphooxymethyl)pyrimidine. ATP + 4-Amino-5-hydroxymethyl-2-methylpyrimidine <=> ADP + 4-Amino-2-methyl-5-(phosphooxymethyl)pyrimidine (R03471, EC 2.7.1.49). Catalysed by hydroxymethylpyrimidine/phosphomethylpyrimidine kinase / thiaminase: SPAR_O00970, SPAR_P00200.
4-Amino-5-hydroxymethyl-2-methylpyrimidine diphosphate + 4-Methyl-5-(2-phosphooxyethyl)thiazole <=> Thiamin monophosphate. 4-Amino-5-hydroxymethyl-2-methylpyrimidine diphosphate + 4-Methyl-5-(2-phosphooxyethyl)thiazole <=> Diphosphate + Thiamin monophosphate (R03223, EC 2.5.1.3). Catalysed by thiamine-phosphate diphosphorylase / hydroxyethylthiazole kinase: SPAR_P00620.
1D-myo-Inositol 1,3,4,6-tetrakisphosphate <=> 1D-myo-Inositol 1,3,4,5,6-pentakisphosphate. ATP + 1D-myo-Inositol 1,3,4,6-tetrakisphosphate <=> ADP + 1D-myo-Inositol 1,3,4,5,6-pentakisphosphate (R03478, EC 2.7.1.140). Catalysed by inositol-polyphosphate multikinase: SPAR_D03790.
1D-myo-Inositol 1,3,4,5,6-pentakisphosphate <=> Phytic acid. Phytic acid + ADP <=> 1D-myo-Inositol 1,3,4,5,6-pentakisphosphate + ATP (R05202, EC 2.7.1.158). Catalysed by inositol-pentakisphosphate 2-kinase: SPAR_D05060.
Pectate <=> Digalacturonate. Pectate + H2O <=> Digalacturonate + Pectate (R02360, EC 3.2.1.15). Catalysed by polygalacturonase: SPAR_J03290.
L-Arogenate <=> L-Phenylalanine. L-Arogenate <=> L-Phenylalanine + H2O + CO2 (R00691, EC 4.2.1.51). Catalysed by prephenate dehydratase: SPAR_N00200.
L-Glutamate 5-semialdehyde <=> L-Glutamate. L-Glutamate 5-semialdehyde + NADP+ + H2O <=> L-Glutamate + NADPH + H+ (R13148, EC 1.2.1.88). Catalysed by 1-pyrroline-5-carboxylate dehydrogenase: SPAR_H00790.
O-Acetyl-L-serine + Hydrogen sulfide <=> L-Cysteine. O-Acetyl-L-serine + Hydrogen sulfide <=> L-Cysteine + Acetate (R00897, EC 2.5.1.47). Catalysed by cysteine synthase: SPAR_G02430; O-acetylhomoserine/O-acetylserine sulfhydrylase: SPAR_L03210.
Hexadecanoic acid <=> Palmitoyl-CoA. ATP + Hexadecanoic acid + CoA <=> AMP + Palmitoyl-CoA + Diphosphate (R01280, EC 6.2.1.3). Catalysed by long-chain-fatty-acid---CoA ligase: SPAR_E00850, SPAR_I01480, SPAR_M03630, SPAR_O04260.
Ubiquinone + Succinate <=> Ubiquinol + Fumarate (R13223, EC 1.3.5.1). Catalysed by succinate dehydrogenase (ubiquinone) flavoprotein subunit: SPAR_J01610, SPAR_K00700; succinate dehydrogenase (ubiquinone) iron-sulfur subunit: SPAR_L00200.
D-Ribose 5-phosphate <=> 5-Phospho-alpha-D-ribose 1-diphosphate. ATP + D-Ribose 5-phosphate <=> AMP + 5-Phospho-alpha-D-ribose 1-diphosphate (R01049, EC 2.7.6.1). Catalysed by ribose-phosphate pyrophosphokinase: SPAR_B00400, SPAR_E01780, SPAR_H00310, SPAR_K00400, SPAR_O00910.
(Glc)3 (GlcNAc)2 (Man)9 (PP-Dol)1 + Protein asparagine <=> Dolichyl diphosphate + (Glc)3 (GlcNAc)2 (Man)9 (Asn)1. Protein asparagine + G00008 <=> Dolichyl diphosphate + G00009 (R05976, EC 2.4.99.18). Catalysed by dolichyl-diphosphooligosaccharide---protein glycosyltransferase: SPAR_G02120; dolichyl-diphosphooligosaccharide---protein glycosyltransferase subunit 1 (ribophorin I): SPAR_J01880; dolichyl-diphosphooligosaccharide---protein glycosyltransferase subunit 2 (ribophorin II): SPAR_M02650; dolichyl-diphosphooligosaccharide---protein glycosyltransferase subunit DAD1/OST2: SPAR_O02370; dolichyl-diphosphooligosaccharide---protein glycosyltransferase subunit 3/6: SPAR_M01080, SPAR_O02210; dolichyl-diphosphooligosaccharide---protein glycosyltransferase subunit DDOST/WBP1: SPAR_E00680; dolichyl-diphosphooligosaccharide---protein glycosyltransferase subunit 5: SPAR_G00340.
ADP + Orthophosphate <=> ATP + H2O. ATP + H2O <=> ADP + Orthophosphate (R00086, EC 3.6.1.5). Catalysed by Golgi apyrase: SPAR_E00740.
D-Ribose 5-phosphate + D-Glyceraldehyde 3-phosphate + L-Glutamine <=> Pyridoxal phosphate. D-Ribose 5-phosphate + D-Glyceraldehyde 3-phosphate + L-Glutamine <=> Pyridoxal phosphate + L-Glutamate + 3 H2O + Orthophosphate (R10089, EC 4.3.3.6). Catalysed by pyridoxal 5'-phosphate synthase pdxS subunit: SPAR_J03330, SPAR_M02130, SPAR_N00050; pyridoxal 5'-phosphate synthase pdxT subunit: SPAR_M02120.
2-Oxoadipate <=> Glutaryl-CoA. 2-Oxoadipate + CoA + NAD+ <=> Glutaryl-CoA + CO2 + NADH + H+ (R01933, EC 1.2.1.-). Catalysed by dihydrolipoyl dehydrogenase: SPAR_F00440; 2-oxoglutarate dehydrogenase E2 component (dihydrolipoamide succinyltransferase): SPAR_D03570.
Malonyl-[acyl-carrier protein] + Hexadecanoyl-[acp] <=> 3-Oxostearoyl-[acp]. Hexadecanoyl-[acp] + Malonyl-[acyl-carrier protein] <=> 3-Oxostearoyl-[acp] + Acyl-carrier protein + CO2 (R07762, EC 2.3.1.179, 2.3.1.199). Catalysed by 3-oxoacyl-[acyl-carrier-protein] synthase II: SPAR_E01360; fatty acid elongase 2: SPAR_C00890, SPAR_J00240; fatty acid elongase 3: SPAR_L03830.
3-Oxostearoyl-[acp] <=> (3R)-3-Hydroxyoctadecanoyl-[acyl-carrier protein]. 3-Oxostearoyl-[acp] + NADPH + H+ <=> (3R)-3-Hydroxyoctadecanoyl-[acyl-carrier protein] + NADP+ (R07763, EC 1.1.1.100). Catalysed by 3-oxoacyl-[acyl-carrier protein] reductase: SPAR_K01560.
Hexadecanoic acid <=> Palmitoyl-CoA. Palmitoyl-CoA + H2O <=> CoA + Hexadecanoic acid (R01274, EC 3.1.2.2). Catalysed by acyl-coenzyme A thioesterase 1/2/4: SPAR_J02090.
Retinol <=> Retinal. Retinol + NAD+ <=> Retinal + NADH + H+ (R02124, EC 1.1.1.1). Catalysed by S-(hydroxymethyl)glutathione dehydrogenase / alcohol dehydrogenase: SPAR_D00740; alcohol dehydrogenase, propanol-preferring: SPAR_B02440, SPAR_M02010, SPAR_M04180, SPAR_O00680.
CoA <=> Acyl-carrier protein. CoA + Apo-[acyl-carrier protein] <=> Adenosine 3',5'-bisphosphate + Acyl-carrier protein (R01625, EC 2.7.8.7, 2.7.8.-). Catalysed by holo-[acyl-carrier protein] synthase: SPAR_P01250; 4'-phosphopantetheinyl transferase: SPAR_G00970.
Hexadecanoyl-[acp] <=> Palmitoyl-CoA. Hexadecanoyl-[acp] + CoA <=> Palmitoyl-CoA + Acyl-carrier protein (R10700, EC 2.3.1.86). Catalysed by fatty acid synthase subunit beta, fungi type: SPAR_K00390.
Malonyl-CoA <=> Very-long-chain 3-oxoacyl-CoA. Very-long-chain acyl-CoA + Malonyl-CoA <=> Very-long-chain 3-oxoacyl-CoA + CO2 + CoA (R10825, EC 2.3.1.199). Catalysed by fatty acid elongase 2: SPAR_C00890, SPAR_J00240; fatty acid elongase 3: SPAR_L03830.
Episterol <=> 5,7,24(28)-Ergostatrienol. Episterol + 2 Ferrocytochrome b5 + Oxygen + 2 H+ <=> 5,7,24(28)-Ergostatrienol + 2 Ferricytochrome b5 + 2 H2O (R07505). Catalysed by Delta7-sterol 5-desaturase: SPAR_L01120.
Carnosine <=> beta-Alanyl-N(pi)-methyl-L-histidine. S-Adenosyl-L-methionine + Carnosine <=> S-Adenosyl-L-homocysteine + beta-Alanyl-N(pi)-methyl-L-histidine (R02144, EC 2.1.1.22). Catalysed by carnosine N-methyltransferase: SPAR_N02190.
3-Oxopropanoate <=> beta-Alanine. beta-Alanine + 2-Oxoglutarate <=> 3-Oxopropanoate + L-Glutamate (R00908, EC 2.6.1.19). Catalysed by 4-aminobutyrate aminotransferase / (S)-3-amino-2-methylpropionate transaminase: SPAR_G02490.
Propanoyl-CoA <=> 2-Methylacetoacetyl-CoA. Propanoyl-CoA + Acetyl-CoA <=> CoA + 2-Methylacetoacetyl-CoA (R00927, EC 2.3.1.16). Catalysed by acetyl-CoA acyltransferase 1: SPAR_I00100.
L-Glutamate <=> L-Glutamine. L-Glutamine + H2O <=> L-Glutamate + Ammonia (R00256, EC 6.3.5.5). Catalysed by carbamoyl-phosphate synthase large subunit: SPAR_J02880; carbamoyl-phosphate synthase small subunit: SPAR_O04130; carbamoyl-phosphate synthase / aspartate carbamoyltransferase: SPAR_J00800.
2-Oxoglutaramate <=> 2-Oxoglutarate. 2-Oxoglutaramate + H2O <=> 2-Oxoglutarate + Ammonia (R00269, EC 3.5.1.3). Catalysed by omega-amidase: SPAR_L03630.
2-Oxoglutarate <=> L-Glutamate. 2 L-Glutamate + NAD+ <=> L-Glutamine + 2-Oxoglutarate + NADH + H+ (R00093, EC 1.4.1.14). Catalysed by glutamate synthase (NADH): SPAR_D00710.
L-Glutamate <=> (S)-1-Pyrroline-5-carboxylate. (S)-1-Pyrroline-5-carboxylate + NAD+ + 2 H2O <=> L-Glutamate + NADH + H+ (R00707, EC 1.2.1.88). Catalysed by 1-pyrroline-5-carboxylate dehydrogenase: SPAR_H00790.
2-Oxoglutarate <=> L-Glutamate. L-Glutamate + NAD+ + H2O <=> 2-Oxoglutarate + Ammonia + NADH + H+ (R00243, EC 1.4.1.2). Catalysed by glutamate dehydrogenase: SPAR_D00310.
(4R)-4-Hydroxy-2-oxoglutarate <=> L-erythro-4-Hydroxyglutamate. L-erythro-4-Hydroxyglutamate + 2-Oxoglutarate <=> (4R)-4-Hydroxy-2-oxoglutarate + L-Glutamate (R05052, EC 2.6.1.1). Catalysed by aspartate aminotransferase, cytoplasmic: SPAR_L00840; aspartate aminotransferase, mitochondrial: SPAR_K01070.
L-erythro-4-Hydroxyglutamate <=> L-1-Pyrroline-3-hydroxy-5-carboxylate. L-1-Pyrroline-3-hydroxy-5-carboxylate + NAD+ + 2 H2O <=> L-erythro-4-Hydroxyglutamate + NADH + H+ (R04444, EC 1.2.1.88). Catalysed by 1-pyrroline-5-carboxylate dehydrogenase: SPAR_H00790.
L-erythro-4-Hydroxyglutamate <=> L-1-Pyrroline-3-hydroxy-5-carboxylate. L-1-Pyrroline-3-hydroxy-5-carboxylate + NADP+ + 2 H2O <=> L-erythro-4-Hydroxyglutamate + NADPH + H+ (R04445, EC 1.2.1.88). Catalysed by 1-pyrroline-5-carboxylate dehydrogenase: SPAR_H00790.
L-erythro-4-Hydroxyglutamate <=> L-4-Hydroxyglutamate semialdehyde. L-erythro-4-Hydroxyglutamate + NADH + H+ <=> L-4-Hydroxyglutamate semialdehyde + NAD+ + H2O (R05051, EC 1.2.1.88). Catalysed by 1-pyrroline-5-carboxylate dehydrogenase: SPAR_H00790.
L-Serine + Glyoxylate <=> Glycine + Hydroxypyruvate. L-Serine + Pyruvate <=> Hydroxypyruvate + L-Alanine (R00585, EC 2.6.1.51). Catalysed by alanine-glyoxylate transaminase / serine-glyoxylate transaminase / serine-pyruvate transaminase: SPAR_F00330.
Pyridoxine <=> Pyridoxine phosphate. ATP + Pyridoxine <=> ADP + Pyridoxine phosphate (R01909, EC 2.7.1.35). Catalysed by pyridoxine kinase: SPAR_E00420, SPAR_N03280.
Glycine <=> L-Threonine. L-Threonine <=> Glycine + Acetaldehyde (R00751, EC 4.1.2.48). Catalysed by threonine aldolase: SPAR_E00280.
